Valine, leucine and isoleucine degradation in an organism or community that the file does not name
Subsystem of SRR9205598.asm1 (Gibbons-Lab/2021_microbiome_course_data), a genome-scale metabolic model of an organism or community that the file does not name. It holds 8 reactions and 10 genes.
The model file names no subsystems; reactions are grouped by the subsystem or pathway that their identifiers have in BiGG, VMH, KEGG or MetaCyc, so a group may be only a fragment of its pathway.

reaction | equation | compartment | EC | gene rule | PMID
2 Methylprop 2 enoyl CoA  2 Methylbut 2 enoyl CoA | Trans-2-Methylbut-2-enoyl-CoA + H2O -> (S)-3-Hydroxy-2-methylbutyryl-CoA | cytosol | 4.2.1.17 | k141_116_24 | -
3 hydroxyacyl CoA dehydrogenase  2 Methylacetoacetyl CoA | (S)-3-Hydroxy-2-methylbutyryl-CoA + NAD+ <-> 2-Methyl-3-acetoacetyl-CoA + H+ + NADH | cytosol | 1.1.1.178, 1.1.1.35 | k141_125_220 | -
2-Methylacetyl-CoA thiolase | 2-Methyl-3-acetoacetyl-CoA + CoA -> Acetyl-CoA + Propanoyl-CoA | cytosol | 2.3.1.16, 2.3.1.9 | - | -
Methylcrotonoyl-CoA carboxylase | 3-Methylbut-2-enoyl-CoA + ATP + Bicarbonate -> 3-Methylglutaconyl-CoA + ADP + H+ + Phosphate | cytosol | 6.4.1.4 | (k141_127_15 and k141_127_17) or (k141_127_17 and k141_160_13) | -
Methylglutaconyl-CoA hydratase | 3-Methylglutaconyl-CoA + H2O <-> Hydroxymethylglutaryl CoA | cytosol | 4.2.1.18 | - | -
2-oxoisovalerate dehydrogenase (acylating; 4-methyl-2-oxopentaoate) | 4-Methyl-2-oxopentanoate + CoA + NAD+ <-> CO2 + Isovaleryl-CoA + NADH | cytosol | 1.2.1.25 | (k141_39_21 and k141_39_22) or (k141_39_21 and k141_54_27) or (k141_39_21 and k141_87_17) or (k141_38_7 and k141_39_21 and k141_39_22) or (k141_39_21 and k141_39_22 and k141_54_27) | -
2-oxoisovalerate dehydrogenase (acylating; 3-methyl-2-oxobutanoate) | 3-Methyl-2-oxobutanoate + CoA + NAD+ -> CO2 + Isobutyryl-CoA + NADH | cytosol | 1.2.1.25 | (k141_39_21 and k141_39_22) or (k141_39_21 and k141_54_27) or (k141_39_21 and k141_87_17) or (k141_38_7 and k141_39_21 and k141_39_22) or (k141_39_21 and k141_39_22 and k141_54_27) | -
2-oxoisovalerate dehydrogenase (acylating; 3-methyl-2-oxopentanoate) | (S)-3-Methyl-2-oxopentanoate + CoA + NAD+ -> 2-Methylbutanoyl-CoA + CO2 + NADH | cytosol | 1.2.1.25 | (k141_39_21 and k141_39_22) or (k141_39_21 and k141_54_27) or (k141_39_21 and k141_87_17) or (k141_38_7 and k141_39_21 and k141_39_22) or (k141_39_21 and k141_39_22 and k141_54_27) | -

Genes: k141_116_24, k141_125_220, k141_127_15, k141_127_17, k141_160_13, k141_39_21, k141_39_22, k141_54_27, k141_87_17, k141_38_7